One subsystem of Path2Models BMID000000142500, a genome-scale metabolic model of Streptococcus pyogenes A20: 14 reactions and 29 genes.
The model assigns no subsystems; reactions are grouped by the KEGG pathway of their KEGG reaction, so a group may be only a fragment of its pathway. Arrows are two-way because the pipeline did not curate directions.

1. Acetyl-CoA:acetyl-CoA C-acetyltransferase, EC 2.3.1.16, 2.3.1.9
   CoA + acetoacetyl-CoA(4-) ⇌ 2 acetyl-CoA(4-)  (intracellular)
   Genes: A20_0168 or A20_0477 or A20_1387

2. acetyl-CoA:phosphate acetyltransferase, EC 2.3.1.8
   CoA + acetyl phosphate(2-) ⇌ acetyl-CoA(4-) + phosphate  (intracellular)
   Genes: A20_0889

3. Acetyl-CoA:carbon-dioxide ligase (ADP-forming), EC 6.4.1.2
   H(+) + malonyl-CoA(5-) + ADP + phosphate ⇌ acetyl-CoA(4-) + ATP + bicarbonate  (intracellular)
   Genes: A20_1533c or A20_1534c or A20_1535c or A20_1537c

4. Pyruvate:carbon-dioxide ligase (ADP-forming), EC 6.4.1.1
   pyruvate + ATP + bicarbonate ⇌ H(+) + oxaloacetate + ADP + phosphate  (intracellular)
   Genes: A20_0931 or A20_0940 or A20_0946

5. phosphate:oxaloacetate carboxy-lyase (adding phosphate;phosphoenolpyruvate-forming), EC 4.1.1.31
   H(+) + oxaloacetate + phosphate ⇌ CO(2) + H2O + phosphoenolpyruvate  (intracellular)
   Genes: A20_0547

6. pyruvate:ferredoxin 2-oxidoreductase (CoA-acetylating), EC 1.2.7.-, 1.2.7.1
   H(+) + CO(2) + reduced ferredoxin + acetyl-CoA(4-) ⇌ CoA + oxidized ferredoxin + pyruvate  (intracellular)
   Genes: A20_0794 or A20_0795 or A20_0796 or A20_0797 or A20_1617 or A20_1788c

7. 2-oxoglutarate:ferredoxin oxidoreductase (decarboxylating), EC 1.2.7.3
   2 H(+) + CO(2) + 2 reduced ferredoxin + succinyl-CoA(5-) ⇌ CoA + 2 oxidized ferredoxin + 2-oxoglutarate  (intracellular)
   Genes: A20_0797

8. ATP:pyruvate,phosphate phosphotransferase, EC 2.7.9.1
   pyruvate + ATP + phosphate ⇌ H(+) + diphosphate(3-) + AMP + phosphoenolpyruvate  (intracellular)
   Genes: A20_1558c

9. ATP:pyruvate,water phosphotransferase, EC 2.7.9.2
   H2O + pyruvate + ATP ⇌ 2 H(+) + AMP + phosphoenolpyruvate + phosphate  (intracellular)
   Genes: A20_1022c

10. acetyl-CoA:oxaloacetate C-acetyltransferase [(pro-S)-carboxymethyl-forming, ADP-phosphorylating], EC 2.3.3.8, 4.1.3.6
   CoA + citrate + ATP ⇌ acetyl-CoA(4-) + oxaloacetate + ADP + phosphate  (intracellular)
   Genes: A20_0942 or A20_0943 or A20_0944

11. ATP:acetate phosphotransferase, EC 2.7.2.1, 2.7.2.15
   acetyl phosphate(2-) + ADP ⇌ acetate + ATP  (intracellular)
   Genes: A20_0141

12. 5,10-methylenetetrahydrofolate:NADP+ oxidoreductase, EC 1.5.1.5
   (6R)-5,10-methylenetetrahydrofolate + NADP(+) ⇌ (6R)-5,10-methenyltetrahydrofolate + NADPH  (intracellular)
   Genes: A20_1268c

13. 5,10-Methenyltetrahydrofolate 5-hydrolase (decyclizing), EC 3.5.4.9, 6.3.4.3
   H2O + (6R)-5,10-methenyltetrahydrofolate ⇌ H(+) + 10-formyltetrahydrofolate(2-)  (intracellular)
   Genes: A20_1268c

14. Formate:tetrahydrofolate ligase (ADP-forming), EC 3.5.4.9, 6.3.4.3
   ATP + formate + (6S)-5,6,7,8-tetrahydrofolate ⇌ 10-formyltetrahydrofolate(2-) + ADP + phosphate  (intracellular)
   Genes: A20_0963c or A20_1817 or A20_0059 or A20_0060

Subsystem: Carbon fixation pathways in prokaryotes